One subsystem of Path2Models BMID000000142427, a genome-scale metabolic model of Azotobacter vinelandii CA: 3 reactions and 3 genes.
The model assigns no subsystems; reactions are grouped by the KEGG pathway of their KEGG reaction, so a group may be only a fragment of its pathway. Arrows are two-way because the pipeline did not curate directions.

- H(+) + beta-D-glucose 6-phosphate(2-) + ADP ⇌ ATP + D-glucopyranose in the intracellular. ATP:D-glucose 6-phosphotransferase (EC 2.7.1.1, 2.7.1.2), encoded by AvCA_04130 or AvCA_15690.
- 2 H(+) + flavin mononucleotide + NADPH ⇌ FMNH2 + NADP(+) in the intracellular. FMNH2:NADP+ oxidoreductase (EC 1.5.1.-, 1.5.1.29, 1.5.1.38, 1.5.1.39), encoded by AvCA_30520.
- 2 H(+) + NADH(2-) + flavin mononucleotide ⇌ FMNH2 + NAD(+) in the intracellular. FMNH2:NAD+ oxidoreductase (EC 1.5.1.-, 1.5.1.29, 1.5.1.39, 1.5.1.41, 1.5.1.42), encoded by AvCA_30520.

Subsystem: Butirosin and neomycin biosynthesis